Lipoate Biosynthesis and Incorporation I (PW320775)

Organism: Citrobacter amalonaticus Y19
Category: Metabolic
Propagated by homology from PW002107

Summary:
Lipoate is an essential cofactor for key enzymes of oxidative metabolism. Mechanism of lipoate biosynthesis is similar to biotin biosynthesis. Octanoyltransferase facilitates the tranfer of octanoate moiety from octanoate-ACP to particular lysyl residues in lipoate-dependent enzymes. This process regenerates the acyl-carrier in the process, and create an octanylated domains in lipoate-dependent enzymes. Lipoyl synthase combines with S-adenosyl-L-methionine to generate an active lipoylated domain by converting the octanoyl side chain to an active lipoyl. Lipoyl synthase also split S-Adenosyl methionine (AdoMet) into 5'-deoxyadenosyl radical (later becomes 5'-deoxyadenosine by abstracting a hydrogen from a C-H bond) and L-methionine. L-methionine will undergo S-Adenosyl-L-Methionine Biosynthesis.